One subsystem of output_orthofinder_from_IAI1 (PaulineGHG/aucomana), a genome-scale metabolic model of an organism or community that the file does not name: 3 reactions and 4 genes.

1. GTP cyclohydrolase II
   3 H2O + GTP → 2 H+ + diphosphate + 2,5-diamino-6-(5-phospho-D-ribosylamino)pyrimidin-4(3H)-one + formate  (cytosol)
   Genes: c1746

2. bifunctioal dihydroneopterin aldolase; dihydroneopterin triphosphate 2'-epimerase
   D-erythro-7,8-dihydroneopterin → 6-(hydroxymethyl)-7,8-dihydropterin + glycolaldehyde  (cytosol)
   Genes: (c3808) or (c2846)

3. 2-amino-4-hydroxy-6-hydroxymethyldihyropteridine pyrophosphokinase
   6-(hydroxymethyl)-7,8-dihydropterin + ATP → H+ + (7,8-dihydropterin-6-yl)methyl diphosphate + AMP  (cytosol)
   Genes: c0175

Genes: c1746, c3808, c2846, c0175

Subsystem: 6-hydroxymethyl-dihydropterin diphosphate biosynthesis III (Chlamydia)